KBase model GCF_001719165.1: Ubiquinone and other terpenoid-quinone biosynthesis
Organism: Erythrobacter litoralis
15 reactions and 9 genes.
The model file names no subsystems; reactions are grouped by the subsystem or pathway that their identifiers have in BiGG, VMH, KEGG or MetaCyc, so a group may be only a fragment of its pathway.

1. L-Tyrosine:2-oxoglutarate aminotransferase, EC 2.6.1.1, 2.6.1.5, 2.6.1.57
   2-Oxoglutarate + L-Tyrosine <=> L-Glutamate + p-hydroxyphenylpyruvate  (cytosol)
   Genes: (Ga0102493_RS13115 and Ga0102493_RS03015) or Ga0102493_RS13550

2. 4-Hydroxyphenylpyruvate:oxygen oxidoreductase (hydroxylating,decarboxylating), EC 1.13.11.27
   O2 + p-hydroxyphenylpyruvate <=> CO2 + Homogentisate  (cytosol)
   Genes: Ga0102493_RS13225

3. rxn03397_c0, EC 2.1.1.201
   S-Adenosyl-L-methionine + 2-Octaprenyl-6-methoxy-1,4-benzoquinone => S-Adenosyl-homocysteine + H+ + 2-Octaprenyl-3-methyl-6-methoxy-1,4-benzoquinone  (cytosol)

4. 3-demethylubiquinone-9 3-o-methyltransferase, EC 2.1.1.64
   S-Adenosyl-L-methionine + 2-Octaprenyl-3-methyl-5-hydroxy-6-methoxy-1,4-benzoquinone <=> S-Adenosyl-homocysteine + H+ + Ubiquinone-8  (cytosol)
   Genes: Ga0102493_RS01845

5. S-adenosyl-L-methionine:3-(all-trans-octaprenyl)benzene-1,2-diol 2-O-methyltransferase, EC 2.1.1.222
   S-Adenosyl-L-methionine + 2-Octaprenyl-6-hydroxyphenol <=> S-Adenosyl-homocysteine + H+ + 2-Octaprenyl-6-methoxyphenol  (cytosol)
   Genes: Ga0102493_RS01845

6. 2-Octaprenyl-3-methyl-6-methoxy-1,4-benzoquinone ,NADPH2:oxygen oxidoreductase, EC 1.14.13.-
   NADPH + O2 + H+ + 2-Octaprenyl-3-methyl-6-methoxy-1,4-benzoquinone => H2O + NADP + 2-Octaprenyl-3-methyl-5-hydroxy-6-methoxy-1,4-benzoquinone  (cytosol)
   Genes: Ga0102493_RS00260 and Ga0102493_RS04980

7. (1R,6R)-6-hydroxy-2-succinylcyclohexa-2,4-diene-1-carboxylate hydrolyase (2-succinylbenzoate-forming), EC 4.2.1.113
   SHCHC => H2O + Succinylbenzoate  (cytosol)

8. O-Succinylbenzoate:CoA ligase (AMP-forming), EC 6.2.1.26
   ATP + CoA + Succinylbenzoate => PPi + AMP + H+ + Succinylbenzoyl-CoA  (cytosol)

9. O-Succinylbenzoyl-CoA 1,4-dihydroxy-2-naphthoate-lyase, EC 4.1.3.36
   Succinylbenzoyl-CoA => CoA + 1-4-Dihydroxy-2-naphthoate  (cytosol)

10. chorismate pyruvate-lyase (4-hydroxybenzoate-forming), EC 4.1.3.40
   Chorismate => Pyruvate + 4-Hydroxybenzoate  (cytosol)

11. solanesyl-diphosphate:4-hydroxybenzoate nonaprenyltransferase, EC 2.5.1.39
   4-Hydroxybenzoate + Solanesyl diphosphate <=> PPi + H+ + Nonaprenyl-4-hydroxybenzoate  (cytosol)
   Genes: Ga0102493_RS10410

12. all-trans-octaprenyl-diphosphate:4-hydroxybenzoate 3-octaprenyltransferase, EC 2.5.1.-, 2.5.1.39
   4-Hydroxybenzoate + Farnesylfarnesylgeraniol => PPi + H+ + 3-Octaprenyl-4-hydroxybenzoate  (cytosol)
   Genes: Ga0102493_RS10410

13. 3-octaprenyl-4-hydroxybenzoate carboxy-lyase, EC 4.1.1.-
   H+ + 3-Octaprenyl-4-hydroxybenzoate => CO2 + 2-Octaprenylphenol  (cytosol)

14. rxn03394, EC 1.14.13.-
   NADPH + O2 + H+ + 2-Octaprenylphenol => H2O + NADP + 2-Octaprenyl-6-hydroxyphenol  (cytosol)
   Genes: Ga0102493_RS02575

15. Chorismate hydroxymutase, EC 5.4.4.2, 5.4.99.6
   Chorismate => Isochorismate  (cytosol)

Genes: Ga0102493_RS01845, Ga0102493_RS10410, Ga0102493_RS13115, Ga0102493_RS03015, Ga0102493_RS13550, Ga0102493_RS00260, Ga0102493_RS04980, Ga0102493_RS13225, Ga0102493_RS02575